One subsystem of Tepidimicrobiaceae_MAG_11_testmultiplegenomes (TheMEMOLab/SalmonMicrobialGenomeAtlas_SMGA), a genome-scale metabolic model of an organism or community that the file does not name: 9 reactions and 12 genes.
The model file names no subsystems; reactions are grouped by the subsystem or pathway that their identifiers have in BiGG, VMH, KEGG or MetaCyc, so a group may be only a fragment of its pathway.

1. Carbon dioxide ammonia ligase ADP forming carbamate phosphorylating, EC 6.3.4.16, 6.3.4.16-
   2 ATP + H2O + Ammonium + CO2 -> 3 H+ + 2 ADP + Phosphate + Carbamoyl phosphate  (cytosol)
   Genes: Tepidimicrobiaceae_MAG_11__testmultiplegenomes.RAST.CDS.1846

2. L glutamate NAD plus oxidoreductase deaminating, EC 1.4.1.2, 1.4.1.3, 1.4.1.4
   H2O + NAD+ + L-Glutamate <-> H+ + Ammonium + NADH + 2-Oxoglutarate  (cytosol)
   Genes: Tepidimicrobiaceae_MAG_11__testmultiplegenomes.RAST.CDS.8

3. L Alanine 2 oxoglutarate aminotransferase, EC 2.6.1.2
   2-Oxoglutarate + L-Alanine <-> Pyruvate + L-Glutamate  (cytosol)
   Genes: Tepidimicrobiaceae_MAG_11__testmultiplegenomes.RAST.CDS.1515

4. L Glutamate ammonia ligase ADP forming, EC 6.3.1.2
   ATP + Ammonium + L-Glutamate -> H+ + ADP + Phosphate + L-Glutamine  (cytosol)
   Genes: Tepidimicrobiaceae_MAG_11__testmultiplegenomes.RAST.CDS.904

5. L glutamine D fructose 6 phosphate isomerase deaminating, EC 2.6.1.16
   L-Glutamine + D-Fructose 6-phosphate <-> L-Glutamate + D-Glucosamine 6-phosphate  (cytosol)
   Genes: Tepidimicrobiaceae_MAG_11__testmultiplegenomes.RAST.CDS.1563

6. L Aspartate 2 oxoglutarate aminotransferase, EC 2.6.1.1
   2-Oxoglutarate + L-Aspartate <-> Oxaloacetate + L-Glutamate  (cytosol)
   Genes: Tepidimicrobiaceae_MAG_11__testmultiplegenomes.RAST.CDS.1449 or (Tepidimicrobiaceae_MAG_11__testmultiplegenomes.RAST.CDS.822 or Tepidimicrobiaceae_MAG_11__testmultiplegenomes.RAST.CDS.538 or Tepidimicrobiaceae_MAG_11__testmultiplegenomes.RAST.CDS.2041)

7. L aspartate ammonia ligase AMP forming, EC 6.3.1.1, 6.3.5.4
   ATP + Ammonium + L-Aspartate -> 2 H+ + Diphosphate + AMP + L-Asparagine  (cytosol)
   Genes: Tepidimicrobiaceae_MAG_11__testmultiplegenomes.RAST.CDS.744

8. L Asparagine amidohydrolase, EC 3.5.1.1, 3.5.1.38
   H2O + L-Asparagine -> Ammonium + L-Aspartate  (cytosol)
   Genes: Tepidimicrobiaceae_MAG_11__testmultiplegenomes.RAST.CDS.416

9. aspartate racemase, EC 5.1.1.13
   L-Aspartate <-> D-Aspartate  (cytosol)
   Genes: Tepidimicrobiaceae_MAG_11__testmultiplegenomes.RAST.CDS.724

Subsystem: Alanine, aspartate and glutamate metabolism